4-chlorocatechol degradation in an organism or community that the file does not name
Subsystem of 382_genome (pavan-kumar-s/community_modelling), a genome-scale metabolic model of an organism or community that the file does not name. It holds 13 reactions and 7 genes.

1. 4-Carboxymethylenebut-2-en-4-olide lactonohydrolase (rxn02747_c0), EC 3.1.1.45
   H2O + 4-Carboxymethylenebut-2-en-4-olide -> H+ + Maleylacetate  (cytosol)
   Genes: NODE_1_2592275_2591469

2. 3-oxoadipate:NAD+ oxidoreductase (rxn02141_c0), EC 1.3.1.32
   H+ + NADH + Maleylacetate -> NAD + 3-Oxoadipate  (cytosol)
   Genes: NODE_1_3634426_3632957 or NODE_1_2304621_2303086 or NODE_1_39942_41363 or NODE_1_1273578_1275023 or NODE_1_16420_17856 or NODE_1_124058_122715

3. 3-oxoadipate:NADP+ oxidoreductase (rxn02142_c0), EC 1.3.1.32
   H+ + NADPH + Maleylacetate -> NADP + 3-Oxoadipate  (cytosol)
   Genes: NODE_1_3634426_3632957 or NODE_1_2304621_2303086 or NODE_1_39942_41363 or NODE_1_1273578_1275023 or NODE_1_16420_17856 or NODE_1_124058_122715

4. 5-fluoromuconolactone lactonohydrolase (rxn07908_c0), EC 3.1.1.45
   H2O + 5-Fluoromuconolactone <-> 2 H+ + Maleylacetate + F-  (cytosol)
   Genes: NODE_1_2592275_2591469

5. 4-fluoromuconolactone lactonohydrolase (rxn07909_c0), EC 3.1.1.45
   H2O + 4-Fluoromuconolactone <-> 2 H+ + Maleylacetate + F-  (cytosol)
   Genes: NODE_1_2592275_2591469

6. Protoanemonin lactonohydrolase (rxn03800_c0), EC 3.1.1.45
   H2O + Protoanemonin -> H+ + cis-Acetylacrylate  (cytosol)
   Genes: NODE_1_2592275_2591469

7. rxn03801 (rxn03801_c0), EC 3.1.1.45
   H2O + cis-2-Chlorodienelactone -> H+ + 2-Chloromaleylacetate  (cytosol)
   Genes: NODE_1_2592275_2591469

8. 4-carboxymethylenebut-2-en-4-olide lactonohydrolase (rxn04650_c0), EC 3.1.1.45
   H2O + 2,5-Dichloro-carboxymethylenebut-2-en-4-olide -> H+ + 2,5-Dichloro-4-oxohex-2-enedioate  (cytosol)
   Genes: NODE_1_2592275_2591469

9. 4-carboxymethylenebut-2-en-4-olide lactonohydrolase (rxn04653_c0), EC 3.1.1.45
   H2O + trans-4-Carboxymethylenebut-2-en-4-olide -> H+ + Maleylacetate  (cytosol)
   Genes: NODE_1_2592275_2591469

10. 2,3,5-trichlorodienelactone lactonohydrolase (rxn15998_c0), EC 3.1.1.45
   H2O + 2,3,5-Trichlorodienelactone -> H+ + 2,3,5-Trichloromaleylacetate  (cytosol)
   Genes: NODE_1_2592275_2591469

11. dienelactone hydrolase (rxn16082_c0), EC 3.1.1.45
   H2O + 3-Chloro-2-methyldienelactone -> H+ + 3-Chloro-2-methylmaleylacetate  (cytosol)
   Genes: NODE_1_2592275_2591469

12. dienelactone hydrolase (rxn16084_c0), EC 3.1.1.45
   H2O + 2-Chloro-5-methyl-cis-dienelactone -> H+ + 2-Chloro-5-methylmaleylacetate  (cytosol)
   Genes: NODE_1_2592275_2591469

13. maleylacetate reductase (rxn16086_c0), EC 1.3.1.32
   H+ + NADH + 5-Methylmaleylacetate -> NAD + 2-Methyl-3-oxoadipate  (cytosol)
   Genes: NODE_1_3634426_3632957 or NODE_1_2304621_2303086 or NODE_1_39942_41363 or NODE_1_1273578_1275023 or NODE_1_16420_17856 or NODE_1_124058_122715